HOT1A3_5OrMore_nogap_model_SEED_model (wosnat/HOT1A3-model): Reactions with no subsystem
Organism: an organism or community that the file does not name
22 reactions and 23 genes.

- Citrate -> Isocitrate in the cytosol_0. citrate hydroxymutase (EC 4.2.1.3), encoded by ACZ81_RS03455 or ACZ81_RS03425.
- D-glucose-6-phosphate <-> D-fructose-6-phosphate in the cytosol_0. D glucose 6 phosphate aldose ketose isomerase (EC 5.3.1.9), encoded by ACZ81_RS15045.
- NAD + Dihydrolipoamide <-> NADH + H+ + Lipoamide in the cytosol_0. Dihydrolipoamide:NAD+ oxidoreductase (EC 1.8.1.4), encoded by ACZ81_RS14645.
- H2S2O3 + O-Acetyl-L-serine + trdrd -> Acetate + H+ + Sulfite + L-Cysteine + trdox in the cytosol_0. O3 acetyl L serine thiosulfate 2 amino 2 carboxyethyltransferase reducing L cysteine forming (EC 2.5.1.47, 2.5.1.49), encoded by ACZ81_RS10910.
- 0.00280616 FAD + 0.0311453 phosphatidylethanolamine dioctadecanoyl + 0.200831 L-Asparagine + 0.0792636 L-Histidine + 0.00280616 Mn2+ + 0.00280616 2-Demethylmenaquinone 8 + 0.00280616 K+ + 0.219088 L-Glutamine + 0.00280616 Heme + 0.120677 L-Tyrosine + 0.154519 L-Phenylalanine + 0.352233 L-Valine + 0.00280616 Zn2+ + 0.00280616 Ubiquinone-8 + 0.00280616 ACP + 0.211073 L-Threonine + 0.00280616 BIOT + 0.0472019 L-Tryptophan + 0.0250106 core oligosaccharide lipid A + 0.0177198 TTP + 0.00280616 Menaquinone 8 + 0.00280616 GSH + 0.375389 L-Leucine + 0.00280616 Spermidine + 0.00280616 Sulfate + 0.184355 L-Proline + 0.0143233 dCTP + 0.00280616 Mg + 0.00280616 Calomide + 0.200831 L-Aspartate + 0.00280616 FMN + 0.00280616 Ca2+ + 0.219088 L-Glutamate + 0.0311453 Stearoylcardiolipin (B. subtilis) + 0.427934 L-Alanine + 0.0250106 Bactoprenyl diphosphate + 0.00280616 NADP + 0.179456 L-Serine + 0.00280616 S-Adenosyl-L-methionine + 0.00280616 fe3 + 0.00280616 Co2+ + 0.0250106 Peptidoglycan polymer (n subunits) + 0.0841036 CTP + 0.00280616 Tetrahydrofolate + 0.0177198 dATP + Protein biosynthesis + 0.00280616 10-Formyltetrahydrofolate + 0.00280616 Cu2+ + 0.00280616 Cl- + 0.00280616 NAD + 0.0908319 UTP + 0.285438 L-Lysine + 0.0311453 Phosphatidylglycerol dioctadecanoyl + 0.00280616 Siroheme + 0.00280616 Putrescine + 0.00280616 Pyridoxal phosphate + 0.00280616 CoA + 0.00280616 5-Methyltetrahydrofolate + 35.5403 H2O + RNA transcription + 0.00280616 UDP-N-acetylglucosamine + 0.241799 L-Isoleucine + 0.0143233 dGTP + 0.135407 GTP + 40.1102 ATP + 0.246697 L-Arginine + 0.00280616 TPP + 0.00280616 Riboflavin + 0.0761465 L-Cysteine + 0.50987 Glycine + 0.127801 L-Methionine + 0.00280616 Fe2+ + DNA replication -> Biomass + 40 H+ + 0.00280616 Dimethylbenzimidazole + 39.9972 Phosphate + 0.00280616 apo-ACP + 0.00280616 Cobinamide + 0.0250106 Peptidoglycan polymer (n-1 subunits) + 0.484604 PPi + 40 ADP in the cytosol_0. GramNegativeBiomass auto biomass, no gene assigned.
- ATP + H2CO3 + Holo-[carboxylase] -> ADP + Phosphate + H+ + Carboxybiotin-carboxyl-carrier protein in the cytosol_0. biotin-carboxyl-carrier-protein:carbon-dioxide ligase (ADP-forming) (EC 6.3.4.14), encoded by ACZ81_RS19120.
- H2O + ATP + Selenomethionine -> Phosphate + PPi + H+ + Se-Adenosylselenomethionine in the cytosol_0. ATP L selenomethione S adenosyltransferase (EC 2.5.1.6), encoded by ACZ81_RS03930.
- H2O + Adenosine 3-5-bisphosphate -> Phosphate + AMP in the cytosol_0. Adenosine 3 5 bisphosphate 3 phosphohydrolase (EC 3.1.3.7), encoded by ACZ81_RS06085 or ACZ81_RS19370.
- H2O + 5-Hydroxyisourate -> CO2 + H+ + (R)-Allantoin in the cytosol_0. rxn04132, encoded by unknown gene.
- H2O2 + Methanol <-> 2 H2O + Formaldehyde in the cytosol_0. methanol hydrogen peroxide oxidoreductase (EC 1.11.1.21, 1.11.1.6, 1.11.1.7), encoded by ACZ81_RS02015 or ACZ81_RS16920 or ACZ81_RS11995 or ACZ81_RS16130.
- O2 + L-Phenylalanine + Tetrahydrobiopterin -> L-Tyrosine + 4a-Hydroxytetrahydrobiopterin in the cytosol_0. L phenylalanine tetrahydrobiopterin oxygen oxidoreductase4 hydroxylating (EC 1.14.16.1), encoded by ACZ81_RS05480.
- 4a-Hydroxytetrahydrobiopterin <-> H2O + Dihydrobiopterin in the cytosol_0. 4a-hydroxytetrahydrobiopterin hydro-lyase (EC 4.2.1.96), encoded by ACZ81_RS08725.
- 2-Isopropylmalate <-> 3-Isopropylmalate in the cytosol_0. 3-isopropylmalate dehydratase (EC 4.2.1.33), encoded by ACZ81_RS04555 or ACZ81_RS04550.
- NAD + 3-Isopropylmalate -> NADH + CO2 + 4MOP in the cytosol_0. 3-isopropylmalate dehydrogenase (EC 1.1.1.85), encoded by ACZ81_RS04560.
- H2O + 2 NAD + L-Histidinol <-> 2 NADH + 3 H+ + L-Histidine in the cytosol_0. L-Histidinol:NAD+ oxidoreductase (EC 1.1.1.23), encoded by ACZ81_RS12710.
- 3 H+ + H2CO3 + Cyanate -> 2 CO2 + NH3 in the cytosol_0. Cyanate aminohydrolase (EC 4.2.1.104), encoded by ACZ81_RS07385.
- H2O + 5-Hydroxyisourate -> CO2 + H+ + Allantoin in the cytosol_0. rxn04133, encoded by unknown gene.
- NAD + 4-(Phosphonooxy)-threonine -> NADH + CO2 + 3-Amino-2-oxopropyl phosphate in the cytosol_0. 4-(phosphonooxy)threonine:NAD oxidoreductase (EC 1.1.1.262), encoded by ACZ81_RS03495.
- NH3 + Glyoxalate -> H2O + Iminoglycine in the cytosol_0. RXN-13329, encoded by unknown gene.
- Enterobactin + fe3 -> Fe-enterochlin in the extracellular_0. enterobactin Fe(III) binding (spontaneous), encoded by unknown gene.
- TPP + ALCTT <-> Pyruvate + 2-Hydroxyethyl-ThPP in the cytosol_0. 2-Acetolactate pyruvate-lyase (carboxylating) (EC 2.2.1.6), encoded by ACZ81_RS18265 or ACZ81_RS02230.
- 2-Oxobutyrate + 2-Hydroxyethyl-ThPP <-> TPP + 2-Aceto-2-hydroxybutanoate in the cytosol_0. (S)-2-Aceto-2-hydroxybutanoate pyruvate-lyase (carboxylating) (EC 2.2.1.6), encoded by ACZ81_RS02230 or ACZ81_RS18265.